Transport, periplasmatic in Campylobacter jejuni subsp jejuni LMG 23216
Subsystem of AGORA2 Campylobacter jejuni subsp jejuni LMG 23216, a genome-scale metabolic model of Campylobacter jejuni subsp jejuni LMG 23216, version 2.01. It holds 239 reactions.

reaction | equation | compartment | EC | gene rule | PMID
meso-2,6-Diaminoheptanedioate diffusion extracellular to periplasm | meso-2,6-Diaminoheptanedioate [extracellular space] <=> meso-2,6-Diaminoheptanedioate [periplasm] | several | - | - | -
meso-2,6-Diaminoheptanedioate transport via proton symport, reversible, periplasmatic | meso-2,6-Diaminoheptanedioate [periplasm] + H+ [periplasm] <=> meso-2,6-Diaminoheptanedioate [cytosol] + H+ [cytosol] | several | - | - | -
2-Demethylmenaquinone 8 diffusion extracellular to periplasm | 2-Demethylmenaquinone 8 [extracellular space] <=> 2-Demethylmenaquinone 8 [periplasm] | several | - | - | -
2-Demethylmenaquinone 8 uptake via ABC transporter, periplasmatic | 2-Demethylmenaquinone 8 [periplasm] + ATP [cytosol] + H2O [cytosol] => 2-Demethylmenaquinone 8 [cytosol] + ADP [cytosol] + H+ [cytosol] + phosphate [cytosol] | several | - | - | -
Anaerobic dissimilatory sulfite reductase (2-demethylmenaquinone), periplasmatic | 3 2-Demethylmenaquinol 8 [cytosol] + 2 H+ [periplasm] + Sulfite [periplasm] <=> 3 2-Demethylmenaquinone 8 [cytosol] + 3 H2O [periplasm] + Hydrogen sulfide [periplasm] | several | - | - | -
Hydrogen sulfide diffusion extracellular to periplasm | Hydrogen sulfide [extracellular space] <=> Hydrogen sulfide [periplasm] | several | - | - | -
4-Aminobenzoate diffusion extracellular to periplasm | 4-Aminobenzoate [extracellular space] <=> 4-Aminobenzoate [periplasm] | several | - | - | -
4-aminobenzoic acid transport via proton symport, periplasmatic | 4-Aminobenzoate [periplasm] + H+ [periplasm] => 4-Aminobenzoate [cytosol] + H+ [cytosol] | several | - | - | -
7-Aminoclonazepam diffusion extracellular to periplasm | 7-Aminoclonazepam [extracellular space] <=> 7-Aminoclonazepam [periplasm] | several | - | - | -
7-Aminoclonazepam transport, reversible, hypothetical reaction, periplasmatic | 7-Aminoclonazepam [periplasm] <=> 7-Aminoclonazepam [cytosol] | several | - | - | -
acetate diffusion extracellular to periplasm | Acetate [extracellular space] <=> Acetate [periplasm] | several | - | - | -
acetate transporter, periplasmatic | Acetate [periplasm] <=> Acetate [cytosol] | several | - | - | -
Adenine diffusion extracellular to periplasm | Adenine [extracellular space] <=> Adenine [periplasm] | several | - | - | -
adenine transport in via proton symport, reversible, periplasmatic | Adenine [periplasm] + H+ [periplasm] <=> Adenine [cytosol] + H+ [cytosol] | several | - | - | -
2-Oxoglutarate diffusion extracellular to periplasm | 2-Oxoglutarate [extracellular space] <=> 2-Oxoglutarate [periplasm] | several | - | - | -
2-oxoglutarate reversible transport via symport, periplasmatic | 2-Oxoglutarate [periplasm] + H+ [periplasm] <=> 2-Oxoglutarate [cytosol] + H+ [cytosol] | several | - | - | -
L-alanyl-L-aspartate diffusion extracellular to periplasm | L-alanyl-L-aspartate [extracellular space] <=> L-alanyl-L-aspartate [periplasm] | several | - | - | -
L-alanyl-L-aspartate transport via ABC system, periplasmatic | L-alanyl-L-aspartate [periplasm] + ATP [cytosol] + H2O [cytosol] => ADP [cytosol] + L-alanyl-L-aspartate [cytosol] + H+ [cytosol] + phosphate [cytosol] | several | - | - | -
L-alanyl-L-glutamine diffusion extracellular to periplasm | L-alanyl-L-glutamine [extracellular space] <=> L-alanyl-L-glutamine [periplasm] | several | - | - | -
L-alanyl-L-glutamine transport via ABC system, periplasmatic | L-alanyl-L-glutamine [periplasm] + ATP [cytosol] + H2O [cytosol] => ADP [cytosol] + L-alanyl-L-glutamine [cytosol] + H+ [cytosol] + phosphate [cytosol] | several | - | - | -
L-alanyl-L-glutamate diffusion extracellular to periplasm | L-alanyl-L-glutamate [extracellular space] <=> L-alanyl-L-glutamate [periplasm] | several | - | - | -
L-alanyl-L-glutamate transport via ABC system, periplasmatic | L-alanyl-L-glutamate [periplasm] + ATP [cytosol] + H2O [cytosol] => ADP [cytosol] + L-alanyl-L-glutamate [cytosol] + H+ [cytosol] + phosphate [cytosol] | several | - | - | -
L-alanylglycine diffusion extracellular to periplasm | L-alanylglycine [extracellular space] <=> L-alanylglycine [periplasm] | several | - | - | -
L-alanylglycine transport via ABC system, periplasmatic | L-alanylglycine [periplasm] + ATP [cytosol] + H2O [cytosol] => ADP [cytosol] + L-alanylglycine [cytosol] + H+ [cytosol] + phosphate [cytosol] | several | - | - | -
L-alanyl-L-histidine diffusion extracellular to periplasm | L-alanyl-L-histidine [extracellular space] <=> L-alanyl-L-histidine [periplasm] | several | - | - | -
L-alanyl-L-histidine transport via ABC system, periplasmatic | L-alanyl-L-histidine [periplasm] + ATP [cytosol] + H2O [cytosol] => ADP [cytosol] + L-alanyl-L-histidine [cytosol] + H+ [cytosol] + phosphate [cytosol] | several | - | - | -
L-alanyl-L-leucine diffusion extracellular to periplasm | L-alanyl-L-leucine [extracellular space] <=> L-alanyl-L-leucine [periplasm] | several | - | - | -
L-alanyl-L-leucine transport via ABC system, periplasmatic | L-alanyl-L-leucine [periplasm] + ATP [cytosol] + H2O [cytosol] => ADP [cytosol] + L-alanyl-L-leucine [cytosol] + H+ [cytosol] + phosphate [cytosol] | several | - | - | -
L-alanyl-L-threonine diffusion extracellular to periplasm | L-alanyl-L-threonine [extracellular space] <=> L-alanyl-L-threonine [periplasm] | several | - | - | -
L-alanyl-L-threonine transport via ABC system, periplasmatic | L-alanyl-L-threonine [periplasm] + ATP [cytosol] + H2O [cytosol] => ADP [cytosol] + L-alanyl-L-threonine [cytosol] + H+ [cytosol] + phosphate [cytosol] | several | - | - | -
L-alanine diffusion extracellular to periplasm | L-alanine [extracellular space] <=> L-alanine [periplasm] | several | - | - | -
L-Alanine Reversible Transport via Proton Symport, periplasmatic | L-alanine [periplasm] + H+ [periplasm] <=> L-alanine [cytosol] + H+ [cytosol] | several | - | - | -
7-Amino Nitrozepam diffusion extracellular to periplasm | 7-Amino Nitrozepam [extracellular space] <=> 7-Amino Nitrozepam [periplasm] | several | - | - | -
7-Amino Nitrozepam transport, reversible, hypothetical reaction, periplasmatic | 7-Amino Nitrozepam [periplasm] <=> 7-Amino Nitrozepam [cytosol] | several | - | - | -
L-arginine diffusion extracellular to periplasm | L-arginine [extracellular space] <=> L-arginine [periplasm] | several | - | - | -
L arginine transport in via proton symport, periplasmatic | L-arginine [periplasm] + H+ [periplasm] => L-arginine [cytosol] + H+ [cytosol] | several | - | - | -
L-asparagine diffusion extracellular to periplasm | L-asparagine [extracellular space] <=> L-asparagine [periplasm] | several | - | - | -
L-asparagine reversible transport via proton symport, periplasmatic | L-asparagine [periplasm] + H+ [periplasm] <=> L-asparagine [cytosol] + H+ [cytosol] | several | - | - | -
arsenite diffusion extracellular to periplasm | arsenite [extracellular space] <=> arsenite [periplasm] | several | - | - | -
arsenite transport via diffusion, periplasmatic | arsenite [periplasm] <=> arsenite [cytosol] | several | - | - | -
arsenate diffusion extracellular to periplasm | arsenate [extracellular space] <=> arsenate [periplasm] | several | - | - | -
Arsenate transport via permease, periplasmatic | arsenate [periplasm] <=> arsenate [cytosol] | several | - | - | -
L-aspartate diffusion extracellular to periplasm | L-aspartate [extracellular space] <=> L-aspartate [periplasm] | several | - | - | -
L-asparate transport via proton symport (3 H), periplasmatic | L-aspartate [periplasm] + 3 H+ [periplasm] => L-aspartate [cytosol] + 3 H+ [cytosol] | several | - | - | -
Benzamide transport via proton symport, periplasm | Benzamide [periplasm] + H+ [periplasm] <=> Benzamide [cytosol] + H+ [cytosol] | several | - | - | -
beta-glucuronidase reaction product export Benzoate, periplasmatic | benzoate [cytosol] => benzoate [periplasm] | several | - | - | -
benzoate diffusion extracellular to periplasm | benzoate [extracellular space] <=> benzoate [periplasm] | several | - | - | -
chenodeoxycholate diffusion extracellular to periplasm | chenodeoxycholate [extracellular space] <=> chenodeoxycholate [periplasm] | several | - | - | -
calcium(2+) diffusion extracellular to periplasm | calcium(2+) [extracellular space] <=> calcium(2+) [periplasm] | several | 3.6.3.8 | - | -
Calcium transport via proton antiport, irreversible, periplasmatic | calcium(2+) [periplasm] + H+ [cytosol] => calcium(2+) [cytosol] + H+ [periplasm] | several | - | - | -
cadmium transport out via ABC system, periplasmatic | ATP [cytosol] + Cadmium [cytosol] + H2O [cytosol] => ADP [cytosol] + Cadmium [periplasm] + H+ [cytosol] + phosphate [cytosol] | several | - | - | -
cadmium transport out via antiport, reversible, periplasmatic | Cadmium [cytosol] + H+ [periplasm] + potassium [periplasm] <=> Cadmium [periplasm] + H+ [cytosol] + potassium [cytosol] | several | - | - | -
Cadmium diffusion extracellular to periplasm | Cadmium [extracellular space] <=> Cadmium [periplasm] | several | - | - | -
potassium transport via uniport reversible (facilitated diffusion), periplasmatic | potassium [periplasm] <=> potassium [cytosol] | several | - | - | -
potassium proton antiporter irreversible, periplasmatic | H+ [periplasm] + potassium [cytosol] => H+ [cytosol] + potassium [periplasm] | several | - | - | -
potassium diffusion extracellular to periplasm | potassium [extracellular space] <=> potassium [periplasm] | several | - | - | -
ZN2t4, periplasmatic | H+ [periplasm] + potassium [periplasm] + Zinc [cytosol] <=> H+ [cytosol] + potassium [cytosol] + Zinc [periplasm] | several | - | - | -
Zinc diffusion extracellular to periplasm | Zinc [extracellular space] <=> Zinc [periplasm] | several | - | - | -
zinc transport via ABC system, periplasmatic | ATP [cytosol] + H2O [cytosol] + Zinc [periplasm] => ADP [cytosol] + H+ [cytosol] + phosphate [cytosol] + Zinc [cytosol] | several | 3.6.3.5 | - | -
L-cysteinylglycine diffusion extracellular to periplasm | L-cysteinylglycine [extracellular space] <=> L-cysteinylglycine [periplasm] | several | - | - | -
L-cysteinylglycine transport via ABC system, periplasmatic | ATP [cytosol] + L-cysteinylglycine [periplasm] + H2O [cytosol] => ADP [cytosol] + L-cysteinylglycine [cytosol] + H+ [cytosol] + phosphate [cytosol] | several | - | - | -
Chloramphenicol diffusion extracellular to periplasm | Chloramphenicol [extracellular space] <=> Chloramphenicol [periplasm] | several | - | - | -
Chloramphenicol transport, reversible, hypothetical reaction, periplasmatic | Chloramphenicol [periplasm] <=> Chloramphenicol [cytosol] | several | - | - | -
Cholate diffusion extracellular to periplasm | Cholate [extracellular space] <=> Cholate [periplasm] | several | - | - | -
chorismate diffusion extracellular to periplasm | chorismate [extracellular space] <=> chorismate [periplasm] | several | - | - | -
chorismate transport in/out via proton symport, periplasmatic | chorismate [periplasm] + H+ [periplasm] <=> chorismate [cytosol] + H+ [cytosol] | several | - | - | -
Citrate diffusion extracellular to periplasm | Citrate [extracellular space] <=> Citrate [periplasm] | several | - | - | -
citrate transport in via proton symport, periplasmatic | Citrate [periplasm] + H+ [periplasm] => Citrate [cytosol] + H+ [cytosol] | several | - | - | -
iron (III) dicitrate transport via ABC system, periplasmatic | ATP [cytosol] + 2 Citrate [periplasm] + Fe3+ [periplasm] + H2O [cytosol] => ADP [cytosol] + 2 Citrate [cytosol] + Fe3+ [cytosol] + H+ [cytosol] + phosphate [cytosol] | several | - | - | -
Chloride diffusion extracellular to periplasm | Chloride [extracellular space] <=> Chloride [periplasm] | several | - | - | -
Major Facilitator(MFS) TCDB:2.A.1.14.6, periplasmatic | Chloride [periplasm] <=> Chloride [cytosol] | several | - | - | -
carbon dioxide diffusion extracellular to periplasm | CO2 [extracellular space] <=> CO2 [periplasm] | several | - | - | -
CO2 Transporter via Diffusion, periplasmatic | CO2 [periplasm] <=> CO2 [cytosol] | several | - | - | -
Co2+ diffusion extracellular to periplasm | Co2+ [extracellular space] <=> Co2+ [periplasm] | several | - | - | -
cobalt transport in/out via permease (no H+), periplasmatic | Co2+ [cytosol] <=> Co2+ [periplasm] | several | - | - | -
Cu2+ diffusion extracellular to periplasm | Cu2+ [extracellular space] <=> Cu2+ [periplasm] | several | - | - | -
Copper transport via ABC system, periplasmatic | ATP [cytosol] + Cu2+ [periplasm] + H2O [cytosol] => ADP [cytosol] + Cu2+ [cytosol] + H+ [cytosol] + phosphate [cytosol] | several | - | - | -
Copper export via ATPase, periplasmatic | ATP [cytosol] + Cu2+ [cytosol] + H2O [cytosol] => ADP [cytosol] + Cu2+ [periplasm] + H+ [cytosol] + phosphate [cytosol] | several | - | - | -
L-cysteine diffusion extracellular to periplasm | L-cysteine [extracellular space] <=> L-cysteine [periplasm] | several | - | - | -
L-cysteine reversible transport via proton symport, periplasmatic | L-cysteine [periplasm] + H+ [periplasm] <=> L-cysteine [cytosol] + H+ [cytosol] | several | - | - | -
Clonazepam diffusion extracellular to periplasm | Clonazepam [extracellular space] <=> Clonazepam [periplasm] | several | - | - | -
Clonazepam transport, reversible, hypothetical reaction, periplasmatic | Clonazepam [periplasm] <=> Clonazepam [cytosol] | several | - | - | -
deoxycholic acid diffusion extracellular to periplasm | deoxycholic acid [extracellular space] <=> deoxycholic acid [periplasm] | several | - | - | -
glycochenodeoxycholate diffusion extracellular to periplasm | glycochenodeoxycholate [extracellular space] <=> glycochenodeoxycholate [periplasm] | several | - | - | -
Dimethyl sulfoxide diffusion extracellular to periplasm | Dimethyl sulfoxide [extracellular space] <=> Dimethyl sulfoxide [periplasm] | several | - | - | -
Dimethyl sulfide diffusion extracellular to periplasm | Dimethyl sulfide [extracellular space] <=> Dimethyl sulfide [periplasm] | several | - | - | -
Fe2+ diffusion extracellular to periplasm | Fe2+ [extracellular space] <=> Fe2+ [periplasm] | several | - | - | -
iron (II) transport via ABC system, periplasmatic | ATP [cytosol] + Fe2+ [periplasm] + H2O [cytosol] => ADP [cytosol] + Fe2+ [cytosol] + H+ [cytosol] + phosphate [cytosol] | several | - | - | -
Fe (II):Oxygen Oxidoreductase, periplasmatic | 4 Fe2+ + 4 H+ + O2 <=> 4 Fe3+ + 2 H2O | periplasm | - | - | -
iron (III) transport via ABC system, periplasmatic | ATP [cytosol] + Fe3+ [periplasm] + H2O [cytosol] => ADP [cytosol] + Fe3+ [cytosol] + H+ [cytosol] + phosphate [cytosol] | several | 3.6.3.30 | - | -
Fe3+ diffusion extracellular to periplasm | Fe3+ [extracellular space] <=> Fe3+ [periplasm] | several | - | - | -
Ferrichrome diffusion extracellular to periplasm | Ferrichrome [extracellular space] <=> Ferrichrome [periplasm] | several | - | - | -
Ferrichrome transport via ABC module, periplasmatic | ATP [cytosol] + Ferrichrome [periplasm] + H2O [cytosol] => ADP [cytosol] + Ferrichrome [cytosol] + H+ [cytosol] + phosphate [cytosol] | several | 3.6.3.34 | - | -
Folate diffusion extracellular to periplasm | Folate [extracellular space] <=> Folate [periplasm] | several | - | - | -
FOLt, periplasmatic | Folate [periplasm] + H+ [periplasm] <=> Folate [cytosol] + H+ [cytosol] | several | - | - | -
Formate diffusion extracellular to periplasm | Formate [extracellular space] <=> Formate [periplasm] | several | - | - | -
formate transport via diffusion, periplasmatic | Formate [periplasm] <=> Formate [cytosol] | several | - | - | -
Fumarate diffusion extracellular to periplasm | Fumarate [extracellular space] <=> Fumarate [periplasm] | several | - | - | -
fumarate reversible transport via symport, periplasmatic | Fumarate [periplasm] + H+ [periplasm] <=> Fumarate [cytosol] + H+ [cytosol] | several | - | - | -
glycolaldehyde diffusion extracellular to periplasm | glycolaldehyde [extracellular space] <=> glycolaldehyde [periplasm] | several | - | - | -
Glycoaldehydye reversible transport, periplasmatic | glycolaldehyde [periplasm] <=> glycolaldehyde [cytosol] | several | - | - | -
Glycocholate diffusion extracellular to periplasm | glycocholate [extracellular space] <=> glycocholate [periplasm] | several | - | - | -
L-glutamate diffusion extracellular to periplasm | L-glutamate [extracellular space] <=> L-glutamate [periplasm] | several | - | - | -
L-glutamate transport via proton symport, reversible, periplasmatic | L-glutamate [periplasm] + H+ [periplasm] <=> L-glutamate [cytosol] + H+ [cytosol] | several | - | - | -
Major Facilitator (Mfs) Tcdb:2.A.18.6.3, periplasmatic | L-glutamate [periplasm] + Sodium [periplasm] => L-glutamate [cytosol] + Sodium [cytosol] | several | - | - | -
Glycyl-L-asparagine diffusion extracellular to periplasm | Glycyl-L-asparagine [extracellular space] <=> Glycyl-L-asparagine [periplasm] | several | - | - | -
Glycyl-L-asparagine transport via ABC system, periplasmatic | ATP [cytosol] + Glycyl-L-asparagine [periplasm] + H2O [cytosol] => ADP [cytosol] + Glycyl-L-asparagine [cytosol] + H+ [cytosol] + phosphate [cytosol] | several | - | - | -
Glycyl-L-aspartate diffusion extracellular to periplasm | Glycyl-L-aspartate [extracellular space] <=> Glycyl-L-aspartate [periplasm] | several | - | - | -
Glycyl-L-aspartate transport via ABC system, periplasmatic | ATP [cytosol] + Glycyl-L-aspartate [periplasm] + H2O [cytosol] => ADP [cytosol] + Glycyl-L-aspartate [cytosol] + H+ [cytosol] + phosphate [cytosol] | several | - | - | -
Gly-Cys diffusion extracellular to periplasm | Gly-Cys [extracellular space] <=> Gly-Cys [periplasm] | several | - | - | -
Gly-Cys ABC transporter, periplasmatic | ATP [cytosol] + Gly-Cys [periplasm] + H2O [cytosol] => ADP [cytosol] + Gly-Cys [cytosol] + H+ [cytosol] + phosphate [cytosol] | several | - | - | -
Glycerol diffusion extracellular to periplasm | Glycerol [extracellular space] <=> Glycerol [periplasm] | several | - | - | -
Glycerol Transport via Channel, periplasmatic | Glycerol [cytosol] <=> Glycerol [periplasm] | several | - | - | -
Glycyl-L-glutamine diffusion extracellular to periplasm | Glycyl-L-glutamine [extracellular space] <=> Glycyl-L-glutamine [periplasm] | several | - | - | -
Glycyl-L-glutamine transport via ABC system, periplasmatic | ATP [cytosol] + Glycyl-L-glutamine [periplasm] + H2O [cytosol] => ADP [cytosol] + Glycyl-L-glutamine [cytosol] + H+ [cytosol] + phosphate [cytosol] | several | - | - | -
Glycyl-L-glutamate diffusion extracellular to periplasm | Glycyl-L-glutamate [extracellular space] <=> Glycyl-L-glutamate [periplasm] | several | - | - | -
Glycyl-L-glutamate transport via ABC system, periplasmatic | ATP [cytosol] + Glycyl-L-glutamate [periplasm] + H2O [cytosol] => ADP [cytosol] + Glycyl-L-glutamate [cytosol] + H+ [cytosol] + phosphate [cytosol] | several | - | - | -
Glycylleucine diffusion extracellular to periplasm | Glycylleucine [extracellular space] <=> Glycylleucine [periplasm] | several | - | - | -
Transport of Glycylleucine by the Apical Pept1 Amino Acid Transporters, periplasmatic | Glycylleucine [periplasm] + H+ [periplasm] => Glycylleucine [cytosol] + H+ [cytosol] | several | - | - | -
Glycyl-L-methionine diffusion extracellular to periplasm | Glycyl-L-methionine [extracellular space] <=> Glycyl-L-methionine [periplasm] | several | - | - | -
Glycyl-L-methionine transport via ABC system, periplasmatic | ATP [cytosol] + Glycyl-L-methionine [periplasm] + H2O [cytosol] => ADP [cytosol] + Glycyl-L-methionine [cytosol] + H+ [cytosol] + phosphate [cytosol] | several | - | - | -
Glycylphenylalanine diffusion extracellular to periplasm | Glycylphenylalanine [extracellular space] <=> Glycylphenylalanine [periplasm] | several | - | - | -
Glycyl-L-phenylalanine transport via ABC system, periplasmatic | ATP [cytosol] + Glycylphenylalanine [periplasm] + H2O [cytosol] => ADP [cytosol] + Glycylphenylalanine [cytosol] + H+ [cytosol] + phosphate [cytosol] | several | - | - | -
Glycylproline diffusion extracellular to periplasm | Glycylproline [extracellular space] <=> Glycylproline [periplasm] | several | - | - | -
Glycyl-L-proline transport via ABC system, periplasmatic | ATP [cytosol] + Glycylproline [periplasm] + H2O [cytosol] => ADP [cytosol] + Glycylproline [cytosol] + H+ [cytosol] + phosphate [cytosol] | several | - | - | -
Glycyl-L-tyrosine diffusion extracellular to periplasm | Glycyl-L-tyrosine [extracellular space] <=> Glycyl-L-tyrosine [periplasm] | several | - | - | -
Glycyl-L-tyrosine transport via ABC system, periplasmatic | ATP [cytosol] + Glycyl-L-tyrosine [periplasm] + H2O [cytosol] => ADP [cytosol] + Glycyl-L-tyrosine [cytosol] + H+ [cytosol] + phosphate [cytosol] | several | - | - | -
Glycine diffusion extracellular to periplasm | Glycine [extracellular space] <=> Glycine [periplasm] | several | - | - | -
Glycine Reversible Transport via Proton Symport, periplasmatic | Glycine [periplasm] + H+ [periplasm] <=> Glycine [cytosol] + H+ [cytosol] | several | - | - | -
Water diffusion extracellular to periplasm | H2O [extracellular space] <=> H2O [periplasm] | several | - | - | -
H2O Transport via Diffusion, periplasmatic | H2O [periplasm] <=> H2O [cytosol] | several | - | - | -
Mercury (Hg+2) ABC transporter, periplasmatic | ATP [cytosol] + H2O [cytosol] + Hg2+ [cytosol] => ADP [cytosol] + H+ [cytosol] + Hg2+ [periplasm] + phosphate [cytosol] | several | - | - | -
Hg2+ diffusion extracellular to periplasm | Hg2+ [extracellular space] <=> Hg2+ [periplasm] | several | - | - | -
proton diffusion extracellular to periplasm | H+ [extracellular space] <=> H+ [periplasm] | several | - | - | -
L-isoleucine diffusion extracellular to periplasm | L-isoleucine [extracellular space] <=> L-isoleucine [periplasm] | several | - | - | -
L-isoleucine transport via ABC system, periplasmatic | ATP [cytosol] + H2O [cytosol] + L-isoleucine [periplasm] => ADP [cytosol] + H+ [cytosol] + L-isoleucine [cytosol] + phosphate [cytosol] | several | - | - | -
D-lactate diffusion extracellular to periplasm | D-lactate [extracellular space] <=> D-lactate [periplasm] | several | - | - | -
D-Lactate Transport via Proton Symport, periplasmatic | H+ [periplasm] + D-lactate [periplasm] <=> H+ [cytosol] + D-lactate [cytosol] | several | - | - | -
L-lactate diffusion extracellular to periplasm | L-lactate [extracellular space] <=> L-lactate [periplasm] | several | - | - | -
L-Lactate Reversible Transport via Proton Symport, periplasmatic | H+ [periplasm] + L-lactate [periplasm] <=> H+ [cytosol] + L-lactate [cytosol] | several | - | - | -
L-leucine diffusion extracellular to periplasm | L-leucine [extracellular space] <=> L-leucine [periplasm] | several | - | - | -
L-leucine transport via ABC system, periplasmatic | ATP [cytosol] + H2O [cytosol] + L-leucine [periplasm] => ADP [cytosol] + H+ [cytosol] + L-leucine [cytosol] + phosphate [cytosol] | several | - | - | -
L-leucine reversible transport via proton symport, periplasmatic | H+ [periplasm] + L-leucine [periplasm] <=> H+ [cytosol] + L-leucine [cytosol] | several | - | - | -
L-lysine diffusion extracellular to periplasm | L-lysine [extracellular space] <=> L-lysine [periplasm] | several | - | - | -
L-lysine transport out via proton antiport reversible, periplasmatic | H+ [periplasm] + L-lysine [cytosol] <=> H+ [cytosol] + L-lysine [periplasm] | several | - | - | -
Glycodeoxycholic Acid diffusion extracellular to periplasm | Glycodeoxycholic Acid [extracellular space] <=> Glycodeoxycholic Acid [periplasm] | several | - | - | -
(S)-malate(2-) diffusion extracellular to periplasm | L-malate [extracellular space] <=> L-malate [periplasm] | several | - | - | -
L-malate reversible transport via proton symport, periplasmatic | H+ [periplasm] + L-malate [periplasm] <=> H+ [cytosol] + L-malate [cytosol] | several | - | - | -
methanol diffusion extracellular to periplasm | methanol [extracellular space] <=> methanol [periplasm] | several | - | - | -
Methanol Diffusion, periplasmatic | methanol [periplasm] <=> methanol [cytosol] | several | - | - | -
L-methionyl-L-alanine diffusion extracellular to periplasm | L-methionyl-L-alanine [extracellular space] <=> L-methionyl-L-alanine [periplasm] | several | - | - | -
L-methionyl-L-alanine transport via ABC system, periplasmatic | ATP [cytosol] + H2O [cytosol] + L-methionyl-L-alanine [periplasm] => ADP [cytosol] + H+ [cytosol] + L-methionyl-L-alanine [cytosol] + phosphate [cytosol] | several | - | - | -
L-methionine-R-sulfoxide diffusion extracellular to periplasm | L-methionine-R-sulfoxide [extracellular space] <=> L-methionine-R-sulfoxide [periplasm] | several | - | - | -
L-methionine R-oxide transport via ABC system, periplasmatic | ATP [cytosol] + H2O [cytosol] + L-methionine-R-sulfoxide [periplasm] => ADP [cytosol] + H+ [cytosol] + L-methionine-R-sulfoxide [cytosol] + phosphate [cytosol] | several | - | - | -
L-Methionine Sulfoxide diffusion extracellular to periplasm | L-Methionine Sulfoxide [extracellular space] <=> L-Methionine Sulfoxide [periplasm] | several | - | - | -
L-methionine S-oxide transport via ABC system, periplasmatic | ATP [cytosol] + H2O [cytosol] + L-Methionine Sulfoxide [periplasm] => ADP [cytosol] + H+ [cytosol] + L-Methionine Sulfoxide [cytosol] + phosphate [cytosol] | several | - | - | -
D-Methionine diffusion extracellular to periplasm | D-Methionine [extracellular space] <=> D-Methionine [periplasm] | several | - | - | -
D-methionine transport via ABC system, periplasmatic | ATP [cytosol] + H2O [cytosol] + D-Methionine [periplasm] => ADP [cytosol] + H+ [cytosol] + D-Methionine [cytosol] + phosphate [cytosol] | several | - | - | -
L-methionine diffusion extracellular to periplasm | L-methionine [extracellular space] <=> L-methionine [periplasm] | several | - | - | -
L-methionine transport via ABC system, periplasmatic | ATP [cytosol] + H2O [cytosol] + L-methionine [periplasm] => ADP [cytosol] + H+ [cytosol] + L-methionine [cytosol] + phosphate [cytosol] | several | - | - | -
magnesium diffusion extracellular to periplasm | magnesium [extracellular space] <=> magnesium [periplasm] | several | - | - | -
magnesium transport via ABC system, periplasmatic | ATP [cytosol] + H2O [cytosol] + magnesium [periplasm] => ADP [cytosol] + H+ [cytosol] + magnesium [cytosol] + phosphate [cytosol] | several | - | - | -
magnesium transport in/out via permease (no H+), periplasmatic | magnesium [cytosol] <=> magnesium [periplasm] | several | - | - | -
Menaquinone Secretion/ Uptake (Menaquinone 8), periplasmatic | Menaquinone 8 [cytosol] <=> Menaquinone 8 [periplasm] | several | - | - | -
Menaquinone 8 diffusion extracellular to periplasm | Menaquinone 8 [extracellular space] <=> Menaquinone 8 [periplasm] | several | - | - | -
Mn2+ diffusion extracellular to periplasm | Mn2+ [extracellular space] <=> Mn2+ [periplasm] | several | - | - | -
manganese transport in via proton symport, periplasmatic | H+ [periplasm] + Mn2+ [periplasm] => H+ [cytosol] + Mn2+ [cytosol] | several | - | - | -
Sodium diffusion extracellular to periplasm | Sodium [extracellular space] <=> Sodium [periplasm] | several | - | - | -
Sodium Proton Antiporter (H:Na Is 1:1), periplasmatic | H+ [periplasm] + Sodium [cytosol] <=> H+ [cytosol] + Sodium [periplasm] | several | - | - | -
Nicotinamide transport by proton symport reversible, periplasmatic | H+ [cytosol] + Nicotinamide [cytosol] <=> H+ [periplasm] + Nicotinamide [periplasm] | several | - | - | -
Nicotinamide diffusion extracellular to periplasm | Nicotinamide [extracellular space] <=> Nicotinamide [periplasm] | several | - | - | -
Nitrosochloramphenicol diffusion extracellular to periplasm | Nitrosochloramphenicol [extracellular space] <=> Nitrosochloramphenicol [periplasm] | several | - | - | -
Nitrosochloramphenicol transport, reversible, hypothetical reaction, periplasmatic | Nitrosochloramphenicol [periplasm] <=> Nitrosochloramphenicol [cytosol] | several | - | - | -
Transport of Ammonium ion, periplasmatic | Ammonium [periplasm] <=> Ammonium [cytosol] | several | - | - | -
Ammonium diffusion extracellular to periplasm | Ammonium [extracellular space] <=> Ammonium [periplasm] | several | - | - | -
Nitrite diffusion extracellular to periplasm | Nitrite [extracellular space] <=> Nitrite [periplasm] | several | - | - | -
Nitrazepam, Benzalin, Neozepam diffusion extracellular to periplasm | Nitrazepam, Benzalin, Neozepam [extracellular space] <=> Nitrazepam, Benzalin, Neozepam [periplasm] | several | - | - | -
Nitrazepam transport, reversible, hypothetical reaction, periplasmatic | Nitrazepam, Benzalin, Neozepam [periplasm] <=> Nitrazepam, Benzalin, Neozepam [cytosol] | several | - | - | -
O2 transport in via diffusion, periplasmatic | O2 [periplasm] => O2 [cytosol] | several | - | - | -
O2 diffusion extracellular to periplasm | O2 [extracellular space] <=> O2 [periplasm] | several | - | - | -
octadecanoate (n-C18:0) diffusion extracellular to periplasm | octadecanoate (n-C18:0) [extracellular space] <=> octadecanoate (n-C18:0) [periplasm] | several | - | - | -
Octadecanoate transport via proton symport, periplasmatic | H+ [periplasm] + octadecanoate (n-C18:0) [periplasm] => H+ [cytosol] + octadecanoate (n-C18:0) [cytosol] | several | - | - | -
Orotate Transporter, periplasmatic | H+ [periplasm] + Orotate [periplasm] => H+ [cytosol] + Orotate [cytosol] | several | - | - | -
Lead diffusion extracellular to periplasm | Lead [extracellular space] <=> Lead [periplasm] | several | - | - | -
Lead (Pb+2) ABC transporter, periplasmatic | ATP [cytosol] + H2O [cytosol] + Lead [cytosol] => ADP [cytosol] + H+ [cytosol] + Lead [periplasm] + phosphate [cytosol] | several | - | - | -
p-Cresol diffusion extracellular to periplasm | p-Cresol [extracellular space] <=> p-Cresol [periplasm] | several | - | - | -
p-cresol transport via proton symport, periplasmatic | H+ [periplasm] + p-Cresol [periplasm] <=> H+ [cytosol] + p-Cresol [cytosol] | several | - | - | -
Protoheme diffusion extracellular to periplasm | Protoheme [extracellular space] <=> Protoheme [periplasm] | several | - | - | -
Heme transport via ABC system, periplasmatic | ATP [cytosol] + H2O [cytosol] + Protoheme [periplasm] => ADP [cytosol] + H+ [cytosol] + Protoheme [cytosol] + phosphate [cytosol] | several | - | - | -
Pimelate diffusion extracellular to periplasm | Pimelate [extracellular space] <=> Pimelate [periplasm] | several | - | - | -
pimelate transport via diffusion, reversible, periplasmatic | Pimelate [periplasm] <=> Pimelate [cytosol] | several | - | - | -
phosphate transport via ABC system, periplasmatic | ATP [cytosol] + H2O [cytosol] + phosphate [periplasm] => ADP [cytosol] + H+ [cytosol] + 2 phosphate [cytosol] | several | - | - | -
PIt6b irreversible, periplasmatic | H+ [periplasm] + phosphate [periplasm] => H+ [cytosol] + phosphate [cytosol] | several | - | - | -
PIt7ir, periplasmatic | 3 Sodium [periplasm] + phosphate [periplasm] => 3 Sodium [cytosol] + phosphate [cytosol] | several | - | - | -
hydrogenphosphate diffusion extracellular to periplasm | phosphate [extracellular space] <=> phosphate [periplasm] | several | - | - | -
(R)-Pantothenate diffusion extracellular to periplasm | (R)-Pantothenate [extracellular space] <=> (R)-Pantothenate [periplasm] | several | - | - | -
Pantothenate sodium symporter, periplasmatic | Sodium [periplasm] + (R)-Pantothenate [periplasm] => Sodium [cytosol] + (R)-Pantothenate [cytosol] | several | - | - | -
Release of Pantothenate, periplasmatic | (R)-Pantothenate [cytosol] => (R)-Pantothenate [periplasm] | several | - | - | -
Diphosphate export via proton symport, periplasmatic | H+ [cytosol] + Diphosphate [cytosol] => H+ [periplasm] + Diphosphate [periplasm] | several | - | - | -
Diphosphate diffusion extracellular to periplasm | Diphosphate [extracellular space] <=> Diphosphate [periplasm] | several | - | - | -
L-proline diffusion extracellular to periplasm | L-proline [extracellular space] <=> L-proline [periplasm] | several | - | - | -
L-Proline Reversible Transport via Proton Symport, periplasmatic | H+ [periplasm] + L-proline [periplasm] <=> H+ [cytosol] + L-proline [cytosol] | several | - | - | -
Na+/Proline-L Symporter, periplasmatic | Sodium [periplasm] + L-proline [periplasm] => Sodium [cytosol] + L-proline [cytosol] | several | - | - | -
pyruvate diffusion extracellular to periplasm | Pyruvate [extracellular space] <=> Pyruvate [periplasm] | several | - | - | -
Transport of Pyruvate Reversible via Proton Symport, periplasmatic | H+ [periplasm] + Pyruvate [periplasm] <=> H+ [cytosol] + Pyruvate [cytosol] | several | - | - | -
Ubiquinone-8 uptake via ABC transporter, periplasmatic | ATP [cytosol] + H2O [cytosol] + Ubiquinone-8 [periplasm] => ADP [cytosol] + H+ [cytosol] + phosphate [cytosol] + Ubiquinone-8 [cytosol] | several | - | - | -
Ubiquinone-8 diffusion extracellular to periplasm | Ubiquinone-8 [extracellular space] <=> Ubiquinone-8 [periplasm] | several | - | - | -
Riboflavin diffusion extracellular to periplasm | Riboflavin [extracellular space] <=> Riboflavin [periplasm] | several | - | - | -
riboflavin transport in via proton symport reversible, periplasmatic | H+ [periplasm] + Riboflavin [periplasm] <=> H+ [cytosol] + Riboflavin [cytosol] | several | - | - | -
L-serine diffusion extracellular to periplasm | L-serine [extracellular space] <=> L-serine [periplasm] | several | - | - | -
Major Facilitator (Mfs) Tcdb:2.A.18.8.1, periplasmatic | H+ [periplasm] + L-serine [periplasm] => H+ [cytosol] + L-serine [cytosol] | several | - | - | -
Major Facilitator (Mfs) Tcdb:2.A.1.44.1, periplasmatic | L-serine [periplasm] <=> L-serine [cytosol] | several | - | - | -
Siroheme diffusion extracellular to periplasm | Siroheme [extracellular space] <=> Siroheme [periplasm] | several | - | - | -
Siroheme transport via ABC system, periplasmatic | ATP [cytosol] + H2O [cytosol] + Siroheme [periplasm] => ADP [cytosol] + H+ [cytosol] + phosphate [cytosol] + Siroheme [cytosol] | several | - | - | -
Sulfite diffusion extracellular to periplasm | Sulfite [extracellular space] <=> Sulfite [periplasm] | several | - | - | -
sulfite transport via permease, periplasmatic | Sulfite [periplasm] <=> Sulfite [cytosol] | several | - | - | -
sulfate diffusion extracellular to periplasm | sulfate [extracellular space] <=> sulfate [periplasm] | several | - | - | -
sulfate transport in via proton symport, periplasmatic | H+ [periplasm] + sulfate [periplasm] <=> H+ [cytosol] + sulfate [cytosol] | several | - | - | -
Spermidine diffusion extracellular to periplasm | Spermidine [extracellular space] <=> Spermidine [periplasm] | several | - | - | -
spermidine transport via ABC system, periplasmatic | ATP [cytosol] + H2O [cytosol] + Spermidine [periplasm] => ADP [cytosol] + H+ [cytosol] + phosphate [cytosol] + Spermidine [cytosol] | several | 3.6.3.31 | - | -
Succinate diffusion extracellular to periplasm | Succinate [extracellular space] <=> Succinate [periplasm] | several | - | - | -
Succintate transport via proton symport (3 H), periplasmatic | 3 H+ [periplasm] + Succinate [periplasm] => 3 H+ [cytosol] + Succinate [cytosol] | several | - | - | -
succinate transport via proton symport, periplasmatic | H+ [periplasm] + Succinate [periplasm] <=> H+ [cytosol] + Succinate [cytosol] | several | - | - | -
Taurine diffusion extracellular to periplasm | Taurine [extracellular space] <=> Taurine [periplasm] | several | - | - | -
Taurocholate diffusion extracellular to periplasm | taurocholate [extracellular space] <=> taurocholate [periplasm] | several | - | - | -
taurochenodeoxycholate diffusion extracellular to periplasm | taurochenodeoxycholate [extracellular space] <=> taurochenodeoxycholate [periplasm] | several | - | - | -
Taurodeoxycholic acid diffusion extracellular to periplasm | Taurodeoxycholic acid [extracellular space] <=> Taurodeoxycholic acid [periplasm] | several | - | - | -
L-threonine diffusion extracellular to periplasm | L-threonine [extracellular space] <=> L-threonine [periplasm] | several | - | - | -
L-threonine reversible transport via proton symport, periplasmatic | H+ [periplasm] + L-threonine [periplasm] <=> H+ [cytosol] + L-threonine [cytosol] | several | - | - | -
Thymidine diffusion extracellular to periplasm | Thymidine [extracellular space] <=> Thymidine [periplasm] | several | - | - | -
Thymidine Transport in via Proton Symport Reversible, periplasmatic | H+ [periplasm] + Thymidine [periplasm] <=> H+ [cytosol] + Thymidine [cytosol] | several | - | - | -
Trimethylamine N-oxide diffusion extracellular to periplasm | Trimethylamine N-oxide [extracellular space] <=> Trimethylamine N-oxide [periplasm] | several | - | - | -
trimethylamine diffusion extracellular to periplasm | trimethylamine [extracellular space] <=> trimethylamine [periplasm] | several | - | - | -
L-tryptophan diffusion extracellular to periplasm | L-tryptophan [extracellular space] <=> L-tryptophan [periplasm] | several | - | - | -
L-tryptophan reversible transport via proton symport, periplasmatic | H+ [periplasm] + L-tryptophan [periplasm] <=> H+ [cytosol] + L-tryptophan [cytosol] | several | - | - | -
tetradecanoate (n-C14:0) diffusion extracellular to periplasm | tetradecanoate (n-C14:0) [extracellular space] <=> tetradecanoate (n-C14:0) [periplasm] | several | - | - | -
Tetradecanoate transport via proton symport, periplasmatic | H+ [periplasm] + tetradecanoate (n-C14:0) [periplasm] => H+ [cytosol] + tetradecanoate (n-C14:0) [cytosol] | several | - | - | -
L-valine diffusion extracellular to periplasm | L-valine [extracellular space] <=> L-valine [periplasm] | several | - | - | -
L-valine transport via ABC system, periplasmatic | ATP [cytosol] + H2O [cytosol] + L-valine [periplasm] => ADP [cytosol] + H+ [cytosol] + phosphate [cytosol] + L-valine [cytosol] | several | - | - | -